Galactose metabolism in Actinomyces gerencseriae DSM 6844
Subsystem of 1120943.3 (emmamglass/ProbioticsAndWomensHealth), a genome-scale metabolic model of Actinomyces gerencseriae DSM 6844. It holds 21 reactions and 27 genes.
The model file names no subsystems; reactions are grouped by the subsystem or pathway that their identifiers have in BiGG, VMH, KEGG or MetaCyc, so a group may be only a fragment of its pathway.
The model names genes by KEGG entries, such as acto:C3V41_08715. These are probably homologs, not this organism's own genes.

reaction | equation | compartment | EC | gene rule | PMID
Lactose galactohydrolase | beta-Lactose + H2O ⇌ beta D-Galactose + ALPHA-D-GLUCOSE | cytosol | 3.2.1.108 | acto:C3V41_08715 or tth:TT_P0220 or bsca:BBSC_1715 or tez:BKM78_09170 | -
Sucrose Alpha-Glucohydrolase | H2O + Sucrose ⇌ D-Fructose + ALPHA-D-GLUCOSE | cytosol | 3.2.1.10, 3.2.1.20, 3.2.1.26 | gwc:GWCH70_0704 or ane:AN27039_2097 or sna:Snas_3307 or ahw:NCTC11636_00376 or ahw:NCTC11636_02513 or acq:AM609_07765 or ahw:NCTC11636_00606 or saca:FFV09_16835 or acq:AM609_13575 or ard:AXF14_09590 | -
Stachyose Fructohydrolase | Stachyose + H2O ⇌ Manninotriose + D-Fructose | cytosol | 3.2.1.26 | ahw:NCTC11636_00376 or acq:AM609_07765 or ard:AXF14_09590 | -
Raffinose Fructohydrolase | Melitose + H2O ⇌ Melibiose + D-Fructose | cytosol | 3.2.1.26 | ahw:NCTC11636_00376 or acq:AM609_07765 or ard:AXF14_09590 | -
Melibiose Galactohydrolase | H2O + Melibiose ⇌ alpha-D-Galactose + ALPHA-D-GLUCOSE | cytosol | 3.2.1.22 | actz:CWT12_10115 or tpyo:X956_00995 | -
R06070 | H2O + Melitose ⇌ Sucrose + alpha-D-Galactose | cytosol | 3.2.1.-, 3.2.1.22 | actz:CWT12_10115 or tpyo:X956_00995 | -
R03634 | H2O + Stachyose ⇌ Melitose + alpha-D-Galactose | cytosol | 3.2.1.22 | actz:CWT12_10115 or tpyo:X956_00995 | -
Manninotriose Galactohydrolase | H2O + Manninotriose ⇌ Galactose + Melibiose | cytosol | 3.2.1.22 | actz:CWT12_10115 or tpyo:X956_00995 | -
ATP:D-galactose 1-phosphotransferase | ATP + Galactose ⇌ D-Galactose 1-phosphate + ADP + H+ | cytosol | 2.7.1.6 | acq:AM609_02845 | -
UDPglucose:alpha-D-galactose-1-phosphate uridylyltransferase | UDP-glucose + D-Galactose 1-phosphate ⇌ UDP-galactose + Glucose-1-phosphate | cytosol | 2.7.7.12 | adg:Adeg_0450 | -
4-epimerase | UDP-glucose ⇌ UDP-galactose | cytosol | 5.1.3.2 | ard:AXF14_01755 or cai:Caci_0994 or erf:FIU90_05980 | -
UDP-D-galactopyranose furanomutase | UDP-galactose ⇌ UDP-D-galacto-1,4-furanose | cytosol | 5.4.99.9 | acto:C3V41_06050 | -
Galactosylglycerol Galactohydrolase | Galactosylglycerol + H2O ⇌ Glycerol + Galactose | cytosol | 3.2.1.22 | actz:CWT12_10115 or tpyo:X956_00995 | -
Melibiitol Galactohydrolase | Melibiitol + H2O ⇌ Sorbitol + Galactose | cytosol | 3.2.1.22 | actz:CWT12_10115 or tpyo:X956_00995 | -
Epimelibiose Galactohydrolase | Epimelibiose + H2O ⇌ D-Mannose + Galactose | cytosol | 3.2.1.22 | actz:CWT12_10115 or tpyo:X956_00995 | -
3-O-Alpha-D-Galactosyl-1D-Myo-Inositol Galactohydrolase | Galactinol + H2O ⇌ Galactose + L-Inositol | cytosol | 3.2.1.22 | actz:CWT12_10115 or tpyo:X956_00995 | -
CTP:D-Tagatose 6-phosphate 1-phosphotransferase | CTP + D-Tagatose 6-phosphate ⇌ D-Tagatose 1,6-biphosphate + H+ + CDP | cytosol | 2.7.1.11 | acq:AM609_09215 | -
ITP:D-Tagatose 6-phosphate 1-phosphotransferase | ITP + D-Tagatose 6-phosphate ⇌ IDP + H+ + D-Tagatose 1,6-biphosphate | cytosol | 2.7.1.11 | acq:AM609_09215 | -
UTP:D-Tagatose 6-phosphate 1-phosphotransferase | UTP + D-Tagatose 6-phosphate ⇌ UDP + H+ + D-Tagatose 1,6-biphosphate | cytosol | 2.7.1.11 | acq:AM609_09215 | -
ATP:D-tagatose-6-phosphate 1-phosphotransferase | ATP + D-Tagatose 6-phosphate ⇌ ADP + H+ + D-Tagatose 1,6-biphosphate | cytosol | 2.7.1.11, 2.7.1.144, 2.7.1.56 | acq:AM609_09215 or acq:AM609_06665 | -
Protein-N(pai)-phosphohistidine:sugar N(pai)-phosphotransferase | Dulcose + Protein N-pros-phosphohistidine ⇌ Galactitol 1-phosphate + Protein histidine | cytosol | 2.7.1.69 | ard:AXF14_07005 or ard:AXF14_07015 or ard:AXF14_07010 | -

Genes: acto:C3V41_08715, tth:TT_P0220, bsca:BBSC_1715, tez:BKM78_09170, acq:AM609_09215, acq:AM609_06665, ard:AXF14_07005, ard:AXF14_07015, ard:AXF14_07010, gwc:GWCH70_0704, ane:AN27039_2097, sna:Snas_3307, ahw:NCTC11636_00376, ahw:NCTC11636_02513, acq:AM609_07765, ahw:NCTC11636_00606, saca:FFV09_16835, acq:AM609_13575, ard:AXF14_09590, ard:AXF14_01755, cai:Caci_0994, erf:FIU90_05980, acq:AM609_02845, actz:CWT12_10115, tpyo:X956_00995, acto:C3V41_06050, adg:Adeg_0450